Glycerophospholipid metabolism in Methanothermus fervidus (strain ATCC 43054 / DSM 2088 / JCM 10308 / V24 S)
Subsystem of Path2Models BMID000000140311, a genome-scale metabolic model of Methanothermus fervidus (strain ATCC 43054 / DSM 2088 / JCM 10308 / V24 S). It holds 5 reactions and 4 genes.
The model assigns no subsystems; reactions are grouped by the KEGG pathway of their KEGG reaction, so a group may be only a fragment of its pathway. Arrows are two-way because the pipeline did not curate directions.

reaction | equation | compartment | EC | gene rule | PMID
MNXR1099_i: CDP-diacylglycerol:sn-glycerol-3-phosphate 3-phosphatidyltransferase | H(+) + CMP + 3-(3-sn-phosphatidyl)-sn-glycerol 1-phosphate ⇌ a CDP-diacylglycerol + sn-glycerol 3-phosphate(2-) | intracellular | 2.7.8.5 | pgsA | -
MNXR6571_i: sn-Glycerol-1-phosphate:NADP 2-oxidoreductase | H(+) + NADPH + glycerone phosphate ⇌ sn-glycerol 1-phosphate(2-) + NADP(+) | intracellular | 1.1.1.261 | MetaCyc_GC24_7_MONOMER | -
MNXR57044_i: Geranylgeranyl diphosphate:sn-glyceryl phosphate geranylgeranyltransferase | diphosphate(3-) + sn-3-O-(geranylgeranyl)glycerol 1-phosphate(2-) ⇌ sn-glycerol 1-phosphate(2-) + Geranylgeranyl diphosphate | intracellular | 2.5.1.41 | MetaCyc_GC24_295_MONOMER | -
MNXR57045_i: Geranylgeranyl diphosphate:sn-3-O-(geranylgeranyl)glycerol 1-phosphate geranylgeranyltransferase | Geranylgeranyl diphosphate + sn-3-O-(geranylgeranyl)glycerol 1-phosphate(2-) ⇌ diphosphate(3-) + 2,3-bis-O-(geranylgeranyl)glycerol 1-phosphate(2-) | intracellular | 2.5.1.42 | MetaCyc_GC24_663_MONOMER | -
MNXR1091_i: CTP:2,3-bis-O-(geranylgeranyl)-sn-glycerol-1-phosphate cytidylyltransferase | H(+) + diphosphate(3-) + CDP-2,3-bis-O-(geranylgeranyl)-sn-glycerol ⇌ H(+) + 2,3-bis-O-(geranylgeranyl)glycerol 1-phosphate(2-) + CTP(3-) | intracellular | 2.7.7.67 | - | -